# Biosynthesis of amino acids - Scyliorhinus torazame (cloudy catshark)
KEGG pathway stoz01230
Organism: Scyliorhinus torazame (cloudy catshark) (Eukaryotes > Animals > other Vertebrates > Cartilaginous fishes)
The steps and any description are KEGG's general ones. This genome's genes are matched to them by orthology.
Only part of this genome's gene assignments is listed here.
Class: Pathway map

Proline biosynthesis, glutamate => proline (module M00015, complete in this genome)
1) L-Glutamate => L-Glutamyl 5-phosphate. ATP + L-Glutamate <=> ADP + L-Glutamyl 5-phosphate (R00239, EC 2.7.2.11). Catalysed by delta-1-pyrroline-5-carboxylate synthetase: aldh18a1 (140393384).
2) L-Glutamyl 5-phosphate => L-Glutamate 5-semialdehyde. L-Glutamate 5-semialdehyde + Orthophosphate + NADP+ <=> L-Glutamyl 5-phosphate + NADPH + H+ (R03313, EC 1.2.1.41). Catalysed by delta-1-pyrroline-5-carboxylate synthetase: aldh18a1.
3) L-Glutamate 5-semialdehyde => (S)-1-Pyrroline-5-carboxylate. L-Glutamate 5-semialdehyde <=> (S)-1-Pyrroline-5-carboxylate + H2O (R03314). Non-enzymatic.
4) (S)-1-Pyrroline-5-carboxylate => L-Proline. L-Proline + NADP+ <=> (S)-1-Pyrroline-5-carboxylate + NADPH + H+ (R01251, EC 1.5.1.2). Catalysed by pyrroline-5-carboxylate reductase: 140395633.

Glycolysis, core module involving three-carbon compounds (module M00002, partly present)
1) Glycerone phosphate <=> D-Glyceraldehyde 3-phosphate. Reaction R01015.
2) D-Glyceraldehyde 3-phosphate <=> 3-Phospho-D-glyceroyl phosphate. D-Glyceraldehyde 3-phosphate + Orthophosphate + NAD+ <=> 3-Phospho-D-glyceroyl phosphate + NADH + H+ (R01061, EC 1.2.1.12). Catalysed by glyceraldehyde 3-phosphate dehydrogenase (phosphorylating): gapdh (140392948).
3) 3-Phospho-D-glyceroyl phosphate <=> 3-Phospho-D-glycerate. Reaction R01512.
4) 3-Phospho-D-glycerate <=> 2-Phospho-D-glycerate. 2-Phospho-D-glycerate <=> 3-Phospho-D-glycerate (R01518, EC 5.4.2.11). Catalysed by 2,3-bisphosphoglycerate-dependent phosphoglycerate mutase: pgam1b (140392484), 140397006.
5) 2-Phospho-D-glycerate <=> Phosphoenolpyruvate. 2-Phospho-D-glycerate <=> Phosphoenolpyruvate + H2O (R00658, EC 4.2.1.11). Catalysed by enolase 1/2/3: eno1a (140392580), 140392921.
6) Phosphoenolpyruvate => Pyruvate. ATP + Pyruvate <=> ADP + Phosphoenolpyruvate (R00200, EC 2.7.1.40). Catalysed by pyruvate kinase: 140404400.

Citrate cycle, first carbon oxidation, oxaloacetate => 2-oxoglutarate (module M00010, partly present)
1) Oxaloacetate + Acetyl-CoA => Citrate. Reaction R00351.
2) Citrate => Isocitrate. Citrate <=> cis-Aconitate + H2O (R01325, EC 4.2.1.3). Catalysed by aconitate hydratase: aco2 (140403823), aco1 (140429859). Then: Isocitrate <=> cis-Aconitate + H2O (R01900, EC 4.2.1.3). Catalysed by aconitate hydratase: aco2, aco1. Alternatively: Citrate <=> Isocitrate (R01324, EC 4.2.1.3). Catalysed by aconitate hydratase: aco2, aco1.
3) Isocitrate => 2-Oxoglutarate. Isocitrate + NADP+ <=> Oxalosuccinate + NADPH + H+ (R01899, EC 1.1.1.42). Catalysed by isocitrate dehydrogenase: idh2 (140386405), idh1 (140393689). Then: Oxalosuccinate <=> 2-Oxoglutarate + CO2 (R00268, EC 1.1.1.42). Catalysed by isocitrate dehydrogenase: idh2, idh1. Alternatively: Isocitrate + NADP+ <=> 2-Oxoglutarate + CO2 + NADPH + H+ (R00267, EC 1.1.1.42). Catalysed by isocitrate dehydrogenase: idh2, idh1. Alternatively: Isocitrate + NAD+ <=> 2-Oxoglutarate + CO2 + NADH + H+ (R00709, EC 1.1.1.41). Catalysed by isocitrate dehydrogenase (NAD+): idh3a (140404435).

Further reactions
* L-Citrulline + L-Aspartate => N-(L-Arginino)succinate. ATP + L-Citrulline + L-Aspartate <=> AMP + Diphosphate + N-(L-Arginino)succinate (R01954, EC 6.3.4.5). Catalysed by argininosuccinate synthase: ass1 (140399247).
* D-Fructose 6-phosphate <=> D-Fructose 1,6-bisphosphate. ATP + D-Fructose 6-phosphate <=> ADP + D-Fructose 1,6-bisphosphate (R00756, EC 2.7.1.11). Catalysed by 6-phosphofructokinase 1: 140424825.
* D-Fructose 1,6-bisphosphate <=> D-Glyceraldehyde 3-phosphate. D-Fructose 1,6-bisphosphate <=> Glycerone phosphate + D-Glyceraldehyde 3-phosphate (R01068, EC 4.1.2.13). Catalysed by fructose-bisphosphate aldolase, class I: 140387028.
* Phenylpyruvate => L-Phenylalanine. L-Phenylalanine + 2-Oxoglutarate <=> Phenylpyruvate + L-Glutamate (R00694, EC 2.6.1.1). Catalysed by aspartate aminotransferase, mitochondrial: 140430872.
* 3-(4-Hydroxyphenyl)pyruvate => L-Tyrosine. L-Tyrosine + 2-Oxoglutarate <=> 3-(4-Hydroxyphenyl)pyruvate + L-Glutamate (R00734, EC 2.6.1.1). Catalysed by aspartate aminotransferase, mitochondrial: 140430872.
* D-Ribose 5-phosphate => 5-Phospho-alpha-D-ribose 1-diphosphate. ATP + D-Ribose 5-phosphate <=> AMP + 5-Phospho-alpha-D-ribose 1-diphosphate (R01049, EC 2.7.6.1). Catalysed by ribose-phosphate pyrophosphokinase: 140428066.
* L-Aspartate <=> Oxaloacetate. L-Aspartate + 2-Oxoglutarate <=> Oxaloacetate + L-Glutamate (R00355, EC 2.6.1.1). Catalysed by aspartate aminotransferase, mitochondrial: 140430872.
* L-Glutamate => L-Glutamine. ATP + L-Glutamate + Ammonia <=> ADP + Orthophosphate + L-Glutamine (R00253, EC 6.3.1.2). Catalysed by glutamine synthetase: 140399111.
* Glycine <=> L-Serine. 5,10-Methylenetetrahydrofolate + Glycine + H2O <=> Tetrahydrofolate + L-Serine (R00945, EC 2.1.2.1). Catalysed by glycine hydroxymethyltransferase: shmt1 (140394133).
* (S)-1-Pyrroline-5-carboxylate => L-Proline. L-Proline + NAD+ <=> (S)-1-Pyrroline-5-carboxylate + NADH + H+ (R01248, EC 1.5.1.2). Catalysed by pyrroline-5-carboxylate reductase: 140395633.

Modules complete in this genome
* PRPP biosynthesis, ribose-5P => PRPP (M00005)
* Proline biosynthesis, glutamate => proline (M00015)
